Diaphorobacter-nitroreducens (paromita98/RECONSTRUCTION-OF-GENOME-SCALE-METABOLIC-MODEL): PWY-8189
Organism: Diaphorobacter nitroreducens
4 reactions and 1 gene.

1. L-Alanine:2-oxoglutarate aminotransferase, EC 2.6.1.2
   2-Oxoglutarate + L-Alanine <-> Pyruvate + L-Glutamate  (cytosol)
   Genes: NZ_CP016278_1_214167_215378

2. pyruvate ferredoxin oxidoreductase, EC 1.2.7.1, 1.2.7.2
   H+ + CO2 + Acetyl-CoA + 2 Reducedferredoxin <-> Pyruvate + CoA + 2 Oxidizedferredoxin  (cytosol)

3. PDH2, EC 1.2.7.1, 1.2.7.2
   2 H+ + Pyruvate + CoA + FMN -> CO2 + Acetyl-CoA + FMNH2  (cytosol)

4. 2-oxobutanoate:ferredoxin 2-oxidoreductase (CoA-propionylating), EC 1.2.7.1, 1.2.7.2
   CoA + 2-Oxobutyrate + 2 Oxidizedferredoxin -> H+ + CO2 + Propionyl-CoA + 2 Reducedferredoxin  (cytosol)